One subsystem of SRR9220644.asm1 (Gibbons-Lab/2021_microbiome_course_data), a genome-scale metabolic model of an organism or community that the file does not name: 7 reactions and 9 genes.
The model file names no subsystems; reactions are grouped by the subsystem or pathway that their identifiers have in BiGG, VMH, KEGG or MetaCyc, so a group may be only a fragment of its pathway.

reaction | equation | compartment | EC | gene rule | PMID
ALAS | Glycine + H+ + Succinyl-CoA <-> 5-Amino-4-oxopentanoate + CO2 + CoA | cytosol | - | - | -
CHOLD3 | Choline + NADP+ -> Betaine aldehyde + H+ + NADPH | cytosol | - | k141_48_11 | -
Betaine-aldehyde dehydrogenase | Betaine aldehyde + H2O + NAD+ -> Glycine betaine + 2 H+ + NADH | cytosol | 1.2.1.8 | k141_168_20 | -
L-cysteine | Hydrogen sulfide + L-Serine <-> L-Cysteine + H2O | cytosol | 4.2.1.22, 4.4.1.1 | k141_92_85 | -
Glycine-cleavage complex | Glycine + H+ + Lipoylprotein S2X -> S Aminomethyldihydrolipoylprotein CH6NS2X + CO2 | cytosol | 1.4.4.2 | k141_163_72 or (k141_154_53 and k141_163_72) | -
2-Oxobutanoate dehydrogenase, cytosolic | 2-Oxobutanoate + CoA + NAD+ -> CO2 + NADH + Propanoyl-CoA | cytosol | - | (k141_154_54 and k141_154_55 and k141_154_56) or (k141_154_53 and k141_154_54 and k141_154_55 and k141_154_56) | -
Serine racemase | L-Serine <-> D-Serine | cytosol | 5.1.1.10, 5.1.1.18 | k141_65_59 | -

Subsystem: Glycine, serine and threonine metabolism